One subsystem of Model Exported from COBRA Toolbox (emilpaulitz/PCM), a genome-scale metabolic model of an organism or community that the file does not name: 7 reactions and 5 genes.

reaction | equation | compartment | EC | gene rule | PMID
protoheme,NADPH---hemoprotein reductase:oxygen oxidoreductase (alpha-methene-oxidizing, hydroxylating) | 3 O2, oxygen + Heme + 5 H+, proton + 3 [Reduced NADPH---hemoprotein reductase] + 28.605 prot_Q9LQC0 => 3 H2O, water + CO + Biliverdin + 3 [Oxidized NADPH---hemoprotein reductase] + Fe2+ | chloroplast | 1.14.14.18 | At1g58300 | -
(3Z)-phytochromobilin:ferredoxin oxidoreductase | 4 H+, proton + 2 Reduced ferredoxin + Biliverdin + 0.639659 prot_Q9SR43 => 2 Oxidized ferredoxin + (3Z)-Phytochromobilin | chloroplast | 1.3.7.4 | At3g09150 | -
protoheme,NADPH---hemoprotein reductase:oxygen oxidoreductase (alpha-methene-oxidizing, hydroxylating) | 3 O2, oxygen + Heme + 5 H+, proton + 3 [Reduced NADPH---hemoprotein reductase] + 28.1545 prot_Q9C9L4 => 3 H2O, water + CO + Biliverdin + 3 [Oxidized NADPH---hemoprotein reductase] + Fe2+ | chloroplast | 1.14.14.18 | At1g69720 | -
protoheme,NADPH---hemoprotein reductase:oxygen oxidoreductase (alpha-methene-oxidizing, hydroxylating) | 3 O2, oxygen + Heme + 5 H+, proton + 3 [Reduced NADPH---hemoprotein reductase] + 28.3776 prot_O48782 => 3 H2O, water + CO + Biliverdin + 3 [Oxidized NADPH---hemoprotein reductase] + Fe2+ | chloroplast | 1.14.14.18 | At2g26670 | -
coproporphyrinogen-III:S-adenosyl-L-methionine oxidoreductase(decarboxylating) | Coproporphyrinogen_III + 2 S-Adenosylmethionine + 0.447201 prot_standard => 2 L-Methionine + Protoporphyrinogen_IX + 2 5'-Deoxyadenosine + 2 CO2, carbon dioxide | chloroplast | 1.3.98.3 | - | -
pheophorbide-a,ferredoxin:oxygen oxidoreductase (biladiene-forming) | O2, oxygen + 2 H+, proton + 2 Reduced ferredoxin + Pheophorbide a + 1.58349 prot_Q9FYC2 => 2 Oxidized ferredoxin + Red chlorophyll catabolite | chloroplast | 1.14.15.17 | At3g44880 | -
protoheme,reduced ferredoxin:oxygen oxidoreductase (alpha-methene-oxidizing, hydroxylating) | 3 O2, oxygen + Heme + 8 H+, proton + 6 Reduced ferredoxin + 0.447201 prot_standard => 3 H2O, water + 6 Oxidized ferredoxin + CO + Biliverdin + Fe2+ | chloroplast | 1.14.15.20 | - | -

Genes: At1g58300, At1g69720, At2g26670, At3g09150, At3g44880

Subsystem: Porphyrin metabolism